Cardiolipin Biosynthesis CL(16:0/16:0/20:2(11Z,14Z)/18:1(9Z)) (SMP0663919)

Organism: Rattus norvegicus
Category: Metabolite Pathway / Metabolic
Propagated by homology from SMP0223405

Description
Cardiolipin (CL) is an important component of the inner mitochondrial membrane where it constitutes about 20% of the total lipid composition. It is essential for the optimal function of numerous enzymes that are involved in mitochondrial energy metabolism (Wikipedia). Cardiolipin biosynthesis occurs mainly in the mitochondria, but there also exists an alternative synthesis route for CDP-diacylglycerol that takes place in the endoplasmic reticulum. This second route may supplement this pathway. All membrane-localized enzymes are coloured dark green in the image. First, dihydroxyacetone phosphate (or glycerone phosphate) from glycolysis is used by the cytosolic enzyme glycerol-3-phosphate dehydrogenase [NAD(+)] to synthesize sn-glycerol 3-phosphate. Second, the mitochondrial outer membrane enzyme glycerol-3-phosphate acyltransferase esterifies an acyl-group to the sn-1 position of sn-glycerol 3-phosphate to form 1-acyl-sn-glycerol 3-phosphate (lysophosphatidic acid or LPA). Third, the enzyme 1-acyl-sn-glycerol-3-phosphate acyltransferase converts LPA into phosphatidic acid (PA or 1,2-diacyl-sn-glycerol 3-phosphate) by esterifying an acyl-group to the sn-2 position of the glycerol backbone. PA is then transferred to the inner mitochondrial membrane to continue cardiolipin synthesis. Fourth, magnesium-dependent phosphatidate cytidylyltransferase catalyzes the conversion of PA into CDP-diacylglycerol. Fifth, CDP-diacylglycerol--glycerol-3-phosphate 3-phosphatidyltransferase synthesizes phosphatidylglycerophosphate (PGP). Sixth, phosphatidylglycerophosphatase and protein-tyrosine phosphatase dephosphorylates PGP to form phosphatidylglycerol (PG). Last, cardiolipin synthase catalyzes the synthesis of cardiolipin by transferring a phosphatidyl group from a second CDP-diacylglycerol to PG. It requires a divalent metal cation cofactor.

References
PMID 15057822, PMID 22673903, PMID 15489334, PMID 15632090